One subsystem of Gut microbiome atlas model msp_0140, a genome-scale metabolic model of Klebsiella oxytoca (metagenomic species pangenome msp_0140): 11 reactions.
The model file names no subsystems; reactions are grouped by the subsystem or pathway that their identifiers have in BiGG, VMH, KEGG or MetaCyc, so a group may be only a fragment of its pathway.

1. 1-(5-Phospho-D-ribosyl)-ATP:pyrophosphate phosphoribosyl-transferase, EC 2.4.2.17
   ATP + PRPP → PPi + Phosphoribosyl-ATP  (cytosol)

2. Phosphoribosyl-ATP pyrophosphohydrolase, EC 3.6.1.31
   H2O + Phosphoribosyl-ATP → PPi + Phosphoribosyl-AMP  (cytosol)

3. 1-(5-phospho-D-ribosyl)-AMP 1,6-hydrolase, EC 3.5.4.19
   H2O + Phosphoribosyl-AMP ⇌ phosphoribosylformiminoaicar-phosphate  (cytosol)

4. N-(5'-Phospho-D-ribosylformimino)-5-amino-1-, EC 5.3.1.16
   phosphoribosylformiminoaicar-phosphate ⇌ phosphoribulosylformimino-AICAR-phosphate  (cytosol)

5. Imidazole-glycerol-3-phosphate synthase, EC 2.4.2.-, 4.1.3.-, 4.3.2.10
   L-Glutamine + phosphoribulosylformimino-AICAR-phosphate → L-Glutamate + H+ + D-erythro-imidazol-glycerol-phosphate + AICAR  (cytosol)

6. 5-Amino-2-oxopentanoate:2-oxoglutarate aminotransferase, EC 2.6.1.9
   2-Oxoglutarate + L-histidinol-phosphate ⇌ L-Glutamate + imidazole acetol-phosphate  (cytosol)

7. D-erythro-1-(Imidazol-4-yl)glycerol 3-phosphate hydro-lyase, EC 4.2.1.19
   D-erythro-imidazol-glycerol-phosphate → H2O + imidazole acetol-phosphate  (cytosol)

8. Nalpha-(beta-alanyl)-L-histidine hydrolase, EC 3.4.13.3, 3.4.13.20
   H2O + Carnosine ⇌ beta-Alanine + L-Histidine  (cytosol)

9. 4,5-Dihydro-4-oxo-5-imidazolepropanoate hydro-lyase, EC 4.2.1.49
   4-Imidazolone-5-propanoate → H2O + Urocanate  (cytosol)

10. L-Histidinol-phosphate phosphohydrolase, EC 3.1.3.15
   H2O + L-histidinol-phosphate → Phosphate + H+ + L-Histidinol  (cytosol)

11. Imidazole acetaldehyde:NAD+ oxidoreductase, EC 1.2.1.3
   H2O + NAD + Imidazole acetaldehyde → NADH + 2 H+ + 4-Imidazoleacetate  (cytosol)

Subsystem: Histidine metabolism